Mycobacterium tuberculosis H37Rv (matthiaskoenig/cy3sbml): Pyruvate Metabolism
Organism: Mycobacterium tuberculosis H37Rv
17 reactions and 15 genes.

- L-Lactate + Menaquinone 8 -> Menaquinol 8 + Pyruvate in the cytosol. L-Lactate dehydrogenase (menaquinone) (EC 1.1.2.3), encoded by lldD2 [Rv1872c].
- ATP + Phosphate + Pyruvate -> AMP + H+ + Phosphoenolpyruvate + Diphosphate in the cytosol. Pyruvate,phosphate dikinase. (EC 2.7.9.1), encoded by ppdK [Rv1127c].
- Coenzyme A + Pyruvate -> Acetyl-CoA + Formate in the cytosol. Pyruvate formate lyase (EC 2.3.1.54), no gene assigned.
- Acetyl-CoA + Phosphate <-> Acetyl phosphate + Coenzyme A in the cytosol. Phosphotransacetylase (EC 2.3.1.8), encoded by pta [Rv0408].
- Acetate + ATP <-> Acetyl phosphate + ADP in the cytosol. Acetate kinase (EC 2.7.2.1, 2.7.2.15), encoded by ackA [Rv0409].
- Acetyl-CoA + Glyoxylate + H2O -> Coenzyme A + H+ + L-Malate in the cytosol. Malate synthase (EC 2.3.3.9), encoded by glcB [Rv1837c].
- L-Malate + Nicotinamide adenine dinucleotide -> CO2 + Nicotinamide adenine dinucleotide - reduced + Pyruvate in the cytosol. Malic enzyme (NAD) (EC 1.1.1.38, 1.1.1.39), encoded by mez [Rv2332].
- Acetyl-CoA + ATP + Bicarbonate <-> ADP + H+ + Malonyl-CoA + Phosphate in the cytosol. Acetyl-CoA carboxylase (EC 6.4.1.2), encoded by (accD5 [Rv3280] and accD3 [Rv0904c]) or (accD5 [Rv3280] and accE5 [Rv3281]).
- 2 Acetyl-CoA <-> Acetoacetyl-CoA + Coenzyme A in the cytosol. Acetyl-CoA C-acetyltransferase (EC 2.3.1.9), encoded by fadA4 [Rv1323].
- Acetoacetate + Acetyl-CoA -> Acetoacetyl-CoA + Acetate in the cytosol. Acetyl-CoA:acetoacetyl-CoA transferase (EC 2.8.3.8, 2.8.3.9), no gene assigned.
- L-Lactate + Ubiquinone-8 -> Pyruvate + Ubiquinol-8 in the cytosol. L-Lactate dehydrogenase (ubiquinone) (EC 1.1.2.3), encoded by lldD2 [Rv1872c].
- 2 Ferricytochrome c + L-Lactate -> 2 Ferrocytochrome c + Pyruvate in the cytosol. L LACD, encoded by Rv0694.
- L-Lactate + O2 -> Acetate + CO2 + H2O in the cytosol. LO (EC 1.13.12.4), no gene assigned.
- H+ + Indolepyruvate <-> CO2 + Indole 3 acetaldehyde in the cytosol. Indole 3 pyruvate decarboxylase (EC 4.1.1.43, 4.1.1.74), encoded by pdc [Rv0853c].
- 4-Hydroxy-2-oxopentanoate -> Acetaldehyde + Pyruvate in the cytosol. 4-hydroxy-2-oxopentanoate aldolase (EC 4.1.2, 4.1.2.n4, 4.1.3.39), encoded by mhpE [Rv3469c] or hsaF [Rv3534c].
- Acetaldehyde + Coenzyme A + Nicotinamide adenine dinucleotide -> Acetyl-CoA + H+ + Nicotinamide adenine dinucleotide - reduced in the cytosol. Acetaldehyde dehydrogenase (acetylating) (EC 1.2.1.10), encoded by hsaG [Rv3535c].
- (R)-3-Hydroxybutanoate + Nicotinamide adenine dinucleotide <-> Acetoacetate + H+ + Nicotinamide adenine dinucleotide - reduced in the cytosol. 3-HYDROXYBUTYRATE-DEHYDROGENASE-RXN (EC 1.1.1.30), no gene assigned.

Genes: pta, ppdK, mez, glcB, lldD2, Rv0694, pdc, mhpE, hsaF, ackA, accD5, accD3, accE5, hsaG, fadA4